Glycosphingolipid biosynthesis-globo series in Homo sapiens
Subsystem of ecModel (SysBioChalmers/EnzymeConstrained_humanModels), a genome-scale metabolic model of Homo sapiens. It holds 15 reactions and 12 genes.

- globotriaosylceramide [lysosome] + UDP-N-acetyl-D-galactosamine [lysosome] + 0.24582 prot_O75752 [extracellular] → globoside [lysosome] + H+ [lysosome] + UDP [lysosome]. (No1), encoded by B3GALNT1.
- LacCer pool [cytosol] + UDP-galactose [cytosol] + 4444.44 prot_Q9NPC4 [extracellular] → globotriaosylceramide [cytosol] + H+ [cytosol] + UDP [cytosol]. (No1), encoded by A4GALT.
- globotriaosylceramide [cytosol] + H2O [cytosol] + 2.7778e-11 prot_P06280 [extracellular] → galactose [cytosol] + LacCer pool [cytosol]. (No1), encoded by GLA.
- globotriaosylceramide [cytosol] + UDP-N-acetyl-D-galactosamine [cytosol] + 0.24582 prot_O75752 [extracellular] → globoside [cytosol] + H+ [cytosol] + UDP [cytosol]. (No1), encoded by B3GALNT1.
- globoside + H2O → pmet_HMR_0807 in the cytosol. (arm), encoded by HEXB or HEXD or HEXA.
- 2.0032e-07 prot_P07686 [extracellular] + pmet_HMR_0807 [cytosol] → globotriaosylceramide [cytosol] + N-acetylgalactosamine [cytosol]. (No1), encoded by HEXB.
- 2.0032e-07 prot_Q8WVB3 [extracellular] + pmet_HMR_0807 [cytosol] → globotriaosylceramide [cytosol] + N-acetylgalactosamine [cytosol]. (No2), encoded by HEXD.
- 2.0032e-07 prot_P06865 [extracellular] + pmet_HMR_0807 [cytosol] → globotriaosylceramide [cytosol] + N-acetylgalactosamine [cytosol]. (No3), encoded by HEXA.
- globoside [cytosol] + UDP-galactose [cytosol] + 5.4616e-08 prot_Q9Y2C3 [extracellular] → galactosylgloboside [cytosol] + H+ [cytosol] + UDP [cytosol]. (No1), encoded by B3GALT5.
- CMP-N-acetylneuraminate + galactosylgloboside → pmet_HMR_0812 in the cytosol. (arm), encoded by ST3GAL1 or ST3GAL4 or ST3GAL2.
- 8.6806e-06 prot_Q11201 [extracellular] + pmet_HMR_0812 [cytosol] → CMP [cytosol] + monosialylgalactosylgloboside [cytosol]. (No1), encoded by ST3GAL1.
- 0.00047081 prot_Q11206 [extracellular] + pmet_HMR_0812 [cytosol] → CMP [cytosol] + monosialylgalactosylgloboside [cytosol]. (No2), encoded by ST3GAL4.
- 8.6806e-06 prot_Q16842 [extracellular] + pmet_HMR_0812 [cytosol] → CMP [cytosol] + monosialylgalactosylgloboside [cytosol]. (No3), encoded by ST3GAL2.
- globoside [cytosol] + UDP-N-acetyl-D-galactosamine [cytosol] + 8.0051e-05 prot_Q8N5D6 [extracellular] → H+ [cytosol] + IV3GalNAca-Gb4Cer [cytosol] + UDP [cytosol]. (No1), encoded by GBGT1.
- H2O [cytosol] + IV3GalNAca-Gb4Cer [cytosol] + 1.7042e-05 prot_P17050 [extracellular] → globoside [cytosol] + N-acetylgalactosamine [cytosol]. (No1), encoded by NAGA.